Peptide metabolism in Salmonella enterica subsp enterica serovar Montevideo str 19N
Subsystem of AGORA2 Salmonella enterica subsp enterica serovar Montevideo str 19N, a genome-scale metabolic model of Salmonella enterica subsp enterica serovar Montevideo str 19N, version 2.01. It holds 18 reactions and 9 genes.

1. Hydrolysis of L-alanyl-L-aspartate (ALAASP1c), EC 3.4.11.23
   L-alanyl-L-aspartate + H2O <-> L-alanine + L-aspartate  (cytosol)
   Genes: (SEEM19N_RS21350 or WP_001018214.1) or SEEM19N_RS09910 or SEEM19N_RS15600 or SEEM19N_RS05065 or SEEM19N_RS17620 or (WP_000133546.1 or SEEM19N_RS16645) or (SEEM19N_RS17620 or SEEM19N_RS10125)

2. Hydrolysis of L-alanyl-L-glutamine (ALAGLN1c), EC 3.4.11.23
   L-alanyl-L-glutamine + H2O <-> L-alanine + L-glutamine  (cytosol)
   Genes: (SEEM19N_RS21350 or WP_001018214.1) or SEEM19N_RS09910 or SEEM19N_RS15600 or SEEM19N_RS05065 or SEEM19N_RS17620 or (SEEM19N_RS16645 or WP_000133546.1) or (SEEM19N_RS10125 or SEEM19N_RS17620)

3. Hydrolysis of L-alanyl-L-glutamate (ALAGLU1c), EC 3.4.11.23
   L-alanyl-L-glutamate + H2O <-> L-alanine + L-glutamate  (cytosol)
   Genes: (SEEM19N_RS21350 or WP_001018214.1) or SEEM19N_RS09910 or SEEM19N_RS15600 or SEEM19N_RS05065 or SEEM19N_RS17620 or (SEEM19N_RS16645 or WP_000133546.1) or (SEEM19N_RS10125 or SEEM19N_RS17620)

4. Hydrolysis of L-alanylglycine (ALAGLY1c), EC 3.4.11.23
   L-alanylglycine + H2O <-> L-alanine + Glycine  (cytosol)
   Genes: (WP_001018214.1 or SEEM19N_RS21350) or SEEM19N_RS09910 or SEEM19N_RS15600 or SEEM19N_RS05065 or SEEM19N_RS17620 or (SEEM19N_RS16645 or WP_000133546.1) or (SEEM19N_RS17620 or SEEM19N_RS10125)

5. Hydrolysis of L-alanyl-L-histidine (ALAHIS1c), EC 3.4.11.23
   L-alanyl-L-histidine + H2O <-> L-alanine + L-histidine  (cytosol)
   Genes: (WP_001018214.1 or SEEM19N_RS21350) or SEEM19N_RS09910 or SEEM19N_RS15600 or SEEM19N_RS05065 or SEEM19N_RS17620 or (WP_000133546.1 or SEEM19N_RS16645) or (SEEM19N_RS17620 or SEEM19N_RS10125)

6. Hydrolysis of L-alanyl-L-leucine (ALALEU1c), EC 3.4.11.23
   L-alanyl-L-leucine + H2O <-> L-alanine + L-leucine  (cytosol)
   Genes: (WP_001018214.1 or SEEM19N_RS21350) or SEEM19N_RS09910 or SEEM19N_RS15600 or SEEM19N_RS05065 or SEEM19N_RS17620 or (WP_000133546.1 or SEEM19N_RS16645) or (SEEM19N_RS10125 or SEEM19N_RS17620)

7. Hydrolysis of L-alanyl-L-threonine (ALATHR1c), EC 3.4.11.23
   L-alanyl-L-threonine + H2O <-> L-alanine + L-threonine  (cytosol)
   Genes: (SEEM19N_RS21350 or WP_001018214.1) or SEEM19N_RS09910 or SEEM19N_RS15600 or SEEM19N_RS05065 or SEEM19N_RS17620 or (WP_000133546.1 or SEEM19N_RS16645) or (SEEM19N_RS17620 or SEEM19N_RS10125)

8. Hydrolysis of L-methionyl-L-alanine (METALA1c), EC 3.4.11.23
   H2O + L-methionyl-L-alanine <-> L-alanine + L-methionine  (cytosol)
   Genes: (SEEM19N_RS21350 or WP_001018214.1) or SEEM19N_RS09910 or SEEM19N_RS15600 or SEEM19N_RS05065 or SEEM19N_RS17620 or (SEEM19N_RS16645 or WP_000133546.1) or (SEEM19N_RS10125 or SEEM19N_RS17620)

9. Hydrolysis of Glycyl-L-methionine (GLYMET1c), EC 3.4.11.23
   Glycyl-L-methionine + H2O <-> Glycine + L-methionine  (cytosol)
   Genes: (WP_001018214.1 or SEEM19N_RS21350) or SEEM19N_RS09910 or SEEM19N_RS15600 or SEEM19N_RS05065 or SEEM19N_RS17620 or (SEEM19N_RS16645 or WP_000133546.1) or (SEEM19N_RS17620 or SEEM19N_RS10125)

10. Hydrolysis of Glycyl-L-asparagine (GLYASN1c), EC 3.4.11.23
   Glycyl-L-asparagine + H2O <-> L-asparagine + Glycine  (cytosol)
   Genes: (SEEM19N_RS21350 or WP_001018214.1) or SEEM19N_RS09910 or SEEM19N_RS15600 or SEEM19N_RS05065 or SEEM19N_RS17620 or (SEEM19N_RS16645 or WP_000133546.1) or (SEEM19N_RS17620 or SEEM19N_RS10125)

11. Hydrolysis of Glycyl-L-aspartate (GLYASP1c), EC 3.4.11.23
   Glycyl-L-aspartate + H2O <-> L-aspartate + Glycine  (cytosol)
   Genes: (SEEM19N_RS21350 or WP_001018214.1) or SEEM19N_RS09910 or SEEM19N_RS15600 or SEEM19N_RS05065 or SEEM19N_RS17620 or (WP_000133546.1 or SEEM19N_RS16645) or (SEEM19N_RS17620 or SEEM19N_RS10125)

12. Hydrolysis of Glycyl-L-glutamine (GLYGLN1c), EC 3.4.11.23
   Glycyl-L-glutamine + H2O <-> L-glutamine + Glycine  (cytosol)
   Genes: (SEEM19N_RS21350 or WP_001018214.1) or SEEM19N_RS09910 or SEEM19N_RS15600 or SEEM19N_RS05065 or SEEM19N_RS17620 or (SEEM19N_RS16645 or WP_000133546.1) or (SEEM19N_RS10125 or SEEM19N_RS17620)

13. Hydrolysis of Glycyl-L-glutamate (GLYGLU1c), EC 3.4.11.23
   Glycyl-L-glutamate + H2O <-> L-glutamate + Glycine  (cytosol)
   Genes: (SEEM19N_RS21350 or WP_001018214.1) or SEEM19N_RS09910 or SEEM19N_RS15600 or SEEM19N_RS05065 or SEEM19N_RS17620 or (SEEM19N_RS16645 or WP_000133546.1) or (SEEM19N_RS17620 or SEEM19N_RS10125)

14. Hydrolysis of Glycylleucine (GLYLEUHYDROc), EC 3.4.11.2
   Glycylleucine + H2O <-> Glycine + L-leucine  (cytosol)
   Genes: (SEEM19N_RS21350 or WP_001018214.1) or SEEM19N_RS09910 or SEEM19N_RS15600 or SEEM19N_RS05065 or SEEM19N_RS17620 or (WP_000133546.1 or SEEM19N_RS16645) or (SEEM19N_RS17620 or SEEM19N_RS10125)

15. Hydrolysis of Glycylphenylalanine (GLYPHEHYc), EC 3.4.11.2
   Glycylphenylalanine + H2O <-> Glycine + L-phenylalanine  (cytosol)
   Genes: (WP_001018214.1 or SEEM19N_RS21350) or SEEM19N_RS09910 or SEEM19N_RS15600 or SEEM19N_RS05065 or SEEM19N_RS17620 or (SEEM19N_RS16645 or WP_000133546.1) or (SEEM19N_RS10125 or SEEM19N_RS17620)

16. Hydrolysis of Prolylglycine (GLYPROPRO1c), EC 3.4.13.18
   Glycylproline + H2O <-> Glycine + L-proline  (cytosol)
   Genes: (SEEM19N_RS21350 or WP_001018214.1) or SEEM19N_RS09910 or SEEM19N_RS15600 or SEEM19N_RS05065 or SEEM19N_RS17620 or (WP_000133546.1 or SEEM19N_RS16645) or (SEEM19N_RS17620 or SEEM19N_RS10125)

17. Hydrolysis of Glycyl-L-tyrosine (GLYTYR1c), EC 3.4.11.23
   Glycyl-L-tyrosine + H2O <-> Glycine + L-tyrosine  (cytosol)
   Genes: (WP_001018214.1 or SEEM19N_RS21350) or SEEM19N_RS09910 or SEEM19N_RS15600 or SEEM19N_RS05065 or SEEM19N_RS17620 or (SEEM19N_RS16645 or WP_000133546.1) or (SEEM19N_RS10125 or SEEM19N_RS17620)

18. Gly-Cys aminopeptidase (AMPTASEGC)
   Gly-Cys + H2O -> L-cysteine + Glycine  (cytosol)
   Genes: (WP_001018214.1 or SEEM19N_RS21350) or SEEM19N_RS09910 or SEEM19N_RS15600 or SEEM19N_RS05065 or SEEM19N_RS17620 or (WP_000133546.1 or SEEM19N_RS16645) or (SEEM19N_RS10125 or SEEM19N_RS17620)

Genes: SEEM19N_RS21350, WP_001018214.1, SEEM19N_RS09910, SEEM19N_RS15600, SEEM19N_RS05065, SEEM19N_RS17620, WP_000133546.1, SEEM19N_RS16645, SEEM19N_RS10125